Th1_SpecificModel_matlab (HelikarLab/COMO): Reactions with no subsystem
Organism: Homo sapiens
2 reactions.

1. AIRCr_PRASCS
   5-Amino-1-(5-Phospho-D-Ribosyl)Imidazole + L-Aspartate + Adenosine Triphosphate + Carbon Dioxide <=> (S)-2-[5-Amino-1-(5-Phospho-D-Ribosyl)Imidazole-4-Carboxamido]Succinate + Adenosine Diphosphate + 3 Proton + Orthophosphate  (cytoplasm)

2. biomass_reaction_Mphage
   0.39656 L-Alanine + 0.011499 Lysophosphatidic Acid + 0.048664 Adenosine Monophosphate + 0.32572 L-Arginine + 0.21541 L-Asparagine + 0.28276 L-Aspartate + 25.1735 Adenosine Triphosphate + 0.020931 Cholesterol + 0.042373 Cytidine 5'-Monophosphate + 0.12715 L-Cysteine + 0.0036682 Diglyceride + 0.021495 Deoxyadenosine Monophosphate + 0.014937 Deoxycytidylic Acid + 0.014937 Dgmp + 0.021495 Deoxythymidine-5'-Phosphate + 0.52803 D-Glucose 6-Phosphate + 0.28044 L-Glutamine + 0.42443 L-Glutamate + 0.36695 Glycine + 0.043711 Guanosine-5'-Monophosphate + 25.1735 Water + 0.0048508 Hexadecanoate (N-C16:0) + 0.0012223 Hexadecenoate (N-C16:1) + 0.15386 L-Histidine + 0.25953 L-Isoleucine + 0.58061 L-Leucine + 0.35185 L-Lysine + 0.12657 L-Methionine + 0.0047367 Octadecanoate (N-C18:0) + 0.0038531 Octadecenoate (N-C18:1) + 0.0037417 1-Phosphatidyl-1D-Myo-Inositol + 0.031527 Phosphatidylcholine + 0.021107 Phosphatidylethanolamine + 0.008918 Phosphatidylglycerol + 0.21425 L-Phenylalanine + 0.34663 L-Proline + 0.0010247 Phosphatidylserine + 0.47668 L-Serine + 0.0070497 Sphingomyelin + 0.0027424 Triglyceride + 0.30366 L-Threonine + 0.069674 L-Tryptophan + 0.0013616 Tetradecanoic Acid + 0.15619 L-Tyrosine + 0.046025 Uridine-5'-Monophosphate + 0.34721 L-Valine => 25.1735 Adenosine Diphosphate + 25.1735 Proton + 25.1735 Orthophosphate  (cytoplasm)